Methane metabolism - Chlamydia trachomatis Ia/SotonIa1
KEGG pathway ctrh00680
Organism: Chlamydia trachomatis Ia/SotonIa1 (Prokaryotes > Bacteria > Chlamydiota > Chlamydia)
Derived from the reference map by orthology, which does not show that the pathway is active here.
Class: Metabolism > Energy metabolism

## Reactions
  Glycine => L-Serine. 5,10-Methylenetetrahydrofolate + Glycine + H2O <=> Tetrahydrofolate + L-Serine (R00945, EC 2.1.2.1). Catalysed by glycine hydroxymethyltransferase: SOTONIA1_00458.
  2-Phospho-D-glycerate <=> Phosphoenolpyruvate. 2-Phospho-D-glycerate <=> Phosphoenolpyruvate + H2O (R00658, EC 4.2.1.11). Catalysed by enolase 1/2/3: SOTONIA1_00623.
  Oxaloacetate => (S)-Malate. (S)-Malate + NAD+ <=> Oxaloacetate + NADH + H+ (R00342, EC 1.1.1.37). Catalysed by malate dehydrogenase: SOTONIA1_00396.
  (2R)-3-Sulfolactate => 3-Sulfopyruvate. (2R)-3-Sulfolactate + NAD+ <=> 3-Sulfopyruvate + NADH + H+ (R07136, EC 1.1.1.37). Catalysed by malate dehydrogenase: SOTONIA1_00396.
  Glycerone phosphate <=> D-Fructose 1,6-bisphosphate. D-Fructose 1,6-bisphosphate <=> Glycerone phosphate + D-Glyceraldehyde 3-phosphate (R01068, EC 4.1.2.13). Catalysed by fructose-bisphosphate aldolase, class I: SOTONIA1_00224.
  D-Fructose 6-phosphate => D-Fructose 1,6-bisphosphate. ATP + D-Fructose 6-phosphate <=> ADP + D-Fructose 1,6-bisphosphate (R00756, EC 2.7.1.11). Catalysed by 6-phosphofructokinase 1: SOTONIA1_00212.
  L-Serine => 5,10-Methylenetetrahydromethanopterin. L-Serine + 5,6,7,8-Tetrahydromethanopterin <=> 5,10-Methylenetetrahydromethanopterin + Glycine + H2O (R09099, EC 2.1.2.1). Catalysed by glycine hydroxymethyltransferase: SOTONIA1_00458.
  2-Phospho-D-glycerate <=> 3-Phospho-D-glycerate (R01518, EC 5.4.2.11). Catalysed by 2,3-bisphosphoglycerate-dependent phosphoglycerate mutase: SOTONIA1_00770.
